One subsystem of AGORA2 Enterococcus faecalis UAA905, a genome-scale metabolic model of Enterococcus faecalis UAA905, version 2.01: 109 reactions and 6 genes.

1. 2-methylpropionyl-ACPmalonyl-[acyl-carrier-protein] C-acyltransferase (decarboxylating), EC 2.3.1.41
   2-methylpropionyl-ACP,isobutyryl-ACP + proton + Malonyl-[acyl-carrier protein] → 4-methyl-3-oxo-pentanoyl-ACP + acyl carrier protein + Carbon dioxide  (cytosol)
   Genes: (SCO_RS15175 or SCO_RS04775) and SCO_RS15200

2. 4-methyl-3-oxo-pentanoyl-ACPNADP+ oxidoreductase, EC 1.1.1.100
   4-methyl-3-oxo-pentanoyl-ACP + proton + Nicotinamide adenine dinucleotide phosphate - reduced ⇌ 4-methyl-3-hydroxy-pentanoyl-ACP + Nicotinamide adenine dinucleotide phosphate  (cytosol)
   Genes: SCO_RS15180

3. 3-methylbutanoyl-ACPmalonyl-[acyl-carrier-protein] C-acyltransferase (decarboxylating), EC 2.3.1.41
   3-methylbutanoyl-ACP,isovaleryl-ACP + proton + Malonyl-[acyl-carrier protein] → 5-methyl-3-oxo-hexanoyl-ACP + acyl carrier protein + Carbon dioxide  (cytosol)
   Genes: (SCO_RS04775 or SCO_RS15175) and SCO_RS15200

4. 5-methyl-3-oxo-hexanoyl-ACPNADP+ oxidoreductase, EC 1.1.1.100
   5-methyl-3-oxo-hexanoyl-ACP + proton + Nicotinamide adenine dinucleotide phosphate - reduced ⇌ 5-methyl-3-hydroxy-hexanoyl-ACP + Nicotinamide adenine dinucleotide phosphate  (cytosol)
   Genes: SCO_RS15180

5. 5-methyl-3-hydroxy-hexanoyl-ACP hydro-lyase, EC 4.2.1.59
   5-methyl-3-hydroxy-hexanoyl-ACP → 5-methyl-trans-hex-2-enoyl-ACP + Water  (cytosol)

6. 5-methyl-trans-hex-2-enoyl-ACPNAD+ oxidoreductase (A-specific), EC 1.3.1.9
   5-methyl-trans-hex-2-enoyl-ACP + proton + Nicotinamide adenine dinucleotide - reduced → 5-methyl-hexanoyl-ACP + Nicotinamide adenine dinucleotide  (cytosol)
   Genes: SCO_RS04770

7. 5-methyl-hexanoyl-ACPmalonyl-[acyl-carrier-protein] C-acyltransferase (decarboxylating), EC 2.3.1.41
   5-methyl-hexanoyl-ACP + proton + Malonyl-[acyl-carrier protein] → 7-methyl-3-oxo-octanoyl-ACP + acyl carrier protein + Carbon dioxide  (cytosol)
   Genes: SCO_RS15200 and (SCO_RS04775 or SCO_RS15175)

8. 7-methyl-3-oxo-octanoyl-ACPNADP+ oxidoreductase, EC 1.1.1.100
   7-methyl-3-oxo-octanoyl-ACP + proton + Nicotinamide adenine dinucleotide phosphate - reduced ⇌ 7-methyl-3-hydroxy-octanoyl-ACP + Nicotinamide adenine dinucleotide phosphate  (cytosol)
   Genes: SCO_RS15180

9. 7-methyl-3-hydroxy-octanoyl-ACP hydro-lyase, EC 4.2.1.59
   7-methyl-3-hydroxy-octanoyl-ACP → 7-methyl-trans-oct-2-enoyl-ACP + Water  (cytosol)

10. 7-methyl-trans-oct-2-enoyl-ACPNAD+ oxidoreductase (A-specific), EC 1.3.1.9
   7-methyl-trans-oct-2-enoyl-ACP + proton + Nicotinamide adenine dinucleotide - reduced → 7-methyl-octanoyl-ACP + Nicotinamide adenine dinucleotide  (cytosol)
   Genes: SCO_RS04770

11. 7-methyl-octanoyl-ACPmalonyl-[acyl-carrier-protein] C-acyltransferase (decarboxylating), EC 2.3.1.41
   7-methyl-octanoyl-ACP + proton + Malonyl-[acyl-carrier protein] → 9-methyl-3-oxo-decanoyl-ACP + acyl carrier protein + Carbon dioxide  (cytosol)
   Genes: (SCO_RS04775 or SCO_RS15175) and SCO_RS15200

12. 9-methyl-3-oxo-decanoyl-ACPNADP+ oxidoreductase, EC 1.1.1.100
   9-methyl-3-oxo-decanoyl-ACP + proton + Nicotinamide adenine dinucleotide phosphate - reduced ⇌ 9-methyl-3-hydroxy-decanoyl-ACP + Nicotinamide adenine dinucleotide phosphate  (cytosol)
   Genes: SCO_RS15180

13. 9-methyl-3-hydroxy-decanoyl-ACP hydro-lyase, EC 4.2.1.59
   9-methyl-3-hydroxy-decanoyl-ACP → 9-methyl-trans-dec-2-enoyl-ACP + Water  (cytosol)

14. 9-methyl-trans-dec-2-enoyl-ACPNAD+ oxidoreductase (A-specific), EC 1.3.1.9
   9-methyl-trans-dec-2-enoyl-ACP + proton + Nicotinamide adenine dinucleotide - reduced → 9-methyl-decanoyl-ACP + Nicotinamide adenine dinucleotide  (cytosol)
   Genes: SCO_RS04770

15. 9-methyl-decanoyl-ACPmalonyl-[acyl-carrier-protein] C-acyltransferase (decarboxylating), EC 2.3.1.41
   9-methyl-decanoyl-ACP + proton + Malonyl-[acyl-carrier protein] → 11-methyl-3-oxo-dodecanoyl-ACP + acyl carrier protein + Carbon dioxide  (cytosol)
   Genes: (SCO_RS15175 or SCO_RS04775) and SCO_RS15200

16. 11-methyl-3-oxo-dodecanoyl-ACPNADP+ oxidoreductase, EC 1.1.1.100
   11-methyl-3-oxo-dodecanoyl-ACP + proton + Nicotinamide adenine dinucleotide phosphate - reduced ⇌ 11-methyl-3-hydroxy-dodecanoyl-ACP + Nicotinamide adenine dinucleotide phosphate  (cytosol)
   Genes: SCO_RS15180

17. 11-methyl-3-hydroxy-dodecanoyl-ACP hydro-lyase, EC 4.2.1.59
   11-methyl-3-hydroxy-dodecanoyl-ACP → 11-methyl-trans-dodec-2-enoyl-ACP + Water  (cytosol)

18. 11-methyl-trans-dodec-2-enoyl-ACPNAD+ oxidoreductase (A-specific), EC 1.3.1.9
   11-methyl-trans-dodec-2-enoyl-ACP + proton + Nicotinamide adenine dinucleotide - reduced → 11-methyl-dodecanoyl-ACP + Nicotinamide adenine dinucleotide  (cytosol)
   Genes: SCO_RS04770

19. 11-methyl-dodecanoyl-ACPmalonyl-[acyl-carrier-protein] C-acyltransferase (decarboxylating), EC 2.3.1.41
   11-methyl-dodecanoyl-ACP + proton + Malonyl-[acyl-carrier protein] → 13-methyl-3-oxo-tetra-decanoyl-ACP + acyl carrier protein + Carbon dioxide  (cytosol)
   Genes: (SCO_RS15175 or SCO_RS04775) and SCO_RS15200

20. 13-methyl-3-oxo-tetra-decanoyl-ACPNADP+ oxidoreductase, EC 1.1.1.100
   13-methyl-3-oxo-tetra-decanoyl-ACP + proton + Nicotinamide adenine dinucleotide phosphate - reduced ⇌ 13-methyl-3-hydroxy-tetra-decanoyl-ACP + Nicotinamide adenine dinucleotide phosphate  (cytosol)
   Genes: SCO_RS15180

21. 13-methyl-3-hydroxy-tetra-decanoyl-ACP hydro-lyase, EC 4.2.1.59
   13-methyl-3-hydroxy-tetra-decanoyl-ACP → 13-methyl-trans-tetra-dec-2-enoyl-ACP + Water  (cytosol)

22. 13-methyl-trans-tetra-dec-2-enoyl-ACPNAD+ oxidoreductase (A-specific), EC 1.3.1.9
   13-methyl-trans-tetra-dec-2-enoyl-ACP + proton + Nicotinamide adenine dinucleotide - reduced → 13-methyl-tetra-decanoyl-ACP + Nicotinamide adenine dinucleotide  (cytosol)
   Genes: SCO_RS04770

23. 13-methyl-tetra-decanoyl-ACPmalonyl-[acyl-carrier-protein] C-acyltransferase (decarboxylating), EC 2.3.1.41
   13-methyl-tetra-decanoyl-ACP + proton + Malonyl-[acyl-carrier protein] → 15-methyl-3-oxo-hexa-decanoyl-ACP + acyl carrier protein + Carbon dioxide  (cytosol)
   Genes: SCO_RS15200 and (SCO_RS04775 or SCO_RS15175)

24. 15-methyl-3-oxo-hexa-decanoyl-ACPNADP+ oxidoreductase, EC 1.1.1.100
   15-methyl-3-oxo-hexa-decanoyl-ACP + proton + Nicotinamide adenine dinucleotide phosphate - reduced ⇌ 15-methyl-3-hydroxy-hexa-decanoyl-ACP + Nicotinamide adenine dinucleotide phosphate  (cytosol)
   Genes: SCO_RS15180

25. 15-methyl-3-hydroxy-hexa-decanoyl-ACP hydro-lyase, EC 4.2.1.59
   15-methyl-3-hydroxy-hexa-decanoyl-ACP → 15-methyl-trans-hexa-dec-2-enoyl-ACP + Water  (cytosol)

26. 15-methyl-trans-hexa-dec-2-enoyl-ACPNAD+ oxidoreductase (A-specific), EC 1.3.1.9
   15-methyl-trans-hexa-dec-2-enoyl-ACP + proton + Nicotinamide adenine dinucleotide - reduced → 15-methyl-hexa-decanoyl-ACP + Nicotinamide adenine dinucleotide  (cytosol)
   Genes: SCO_RS04770

27. 4-methyl-3-oxo-hexanoyl-ACPmalonyl-[acyl-carrier-protein] C-acyltransferase (decarboxylating), EC 2.3.1.41
   2-methylbutanoyl-ACP,2-methylbutyryl-ACP + proton + Malonyl-[acyl-carrier protein] → 4-methyl-3-oxo-hexanoyl-ACP + acyl carrier protein + Carbon dioxide  (cytosol)
   Genes: SCO_RS15200 and (SCO_RS15175 or SCO_RS04775)

28. 4-methyl-3-oxo-hexanoyl-ACPNADP+ oxidoreductase, EC 1.1.1.100
   4-methyl-3-oxo-hexanoyl-ACP + proton + Nicotinamide adenine dinucleotide phosphate - reduced ⇌ 4-methyl-3-hydroxy-hexanoyl-ACP + Nicotinamide adenine dinucleotide phosphate  (cytosol)
   Genes: SCO_RS15180

29. 4-methyl-3-hydroxy-hexanoyl-ACP hydro-lyase, EC 4.2.1.59
   4-methyl-3-hydroxy-hexanoyl-ACP → 4-methyl-trans-hex-2-enoyl-ACP + Water  (cytosol)

30. 4-methyl-trans-hex-2-enoyl-ACPNAD+ oxidoreductase (A-specific), EC 1.3.1.9
   4-methyl-trans-hex-2-enoyl-ACP + proton + Nicotinamide adenine dinucleotide - reduced → 4-methyl-hexanoyl-ACP + Nicotinamide adenine dinucleotide  (cytosol)
   Genes: SCO_RS04770

31. 4-methyl-hexanoyl-ACPmalonyl-[acyl-carrier-protein] C-acyltransferase (decarboxylating), EC 2.3.1.41
   4-methyl-hexanoyl-ACP + proton + Malonyl-[acyl-carrier protein] → 6-methyl-3-oxo-octanoyl-ACP + acyl carrier protein + Carbon dioxide  (cytosol)
   Genes: (SCO_RS04775 or SCO_RS15175) and SCO_RS15200

32. 6-methyl-3-oxo-octanoyl-ACPNADP+ oxidoreductase, EC 1.1.1.100
   6-methyl-3-oxo-octanoyl-ACP + proton + Nicotinamide adenine dinucleotide phosphate - reduced ⇌ 6-methyl-3-hydroxy-octanoyl-ACP + Nicotinamide adenine dinucleotide phosphate  (cytosol)
   Genes: SCO_RS15180

33. 6-methyl-3-hydroxy-octanoyl-ACP hydro-lyase, EC 4.2.1.59
   6-methyl-3-hydroxy-octanoyl-ACP → 6-methyl-trans-oct-2-enoyl-ACP + Water  (cytosol)

34. 6-methyl-trans-oct-2-enoyl-ACPNAD+ oxidoreductase (A-specific), EC 1.3.1.9
   6-methyl-trans-oct-2-enoyl-ACP + proton + Nicotinamide adenine dinucleotide - reduced → 6-methyl-octanoyl-ACP + Nicotinamide adenine dinucleotide  (cytosol)
   Genes: SCO_RS04770

35. 6-methyl-octanoyl-ACPmalonyl-[acyl-carrier-protein] C-acyltransferase (decarboxylating), EC 2.3.1.41
   6-methyl-octanoyl-ACP + proton + Malonyl-[acyl-carrier protein] → 8-methyl-3-oxo-decanoyl-ACP + acyl carrier protein + Carbon dioxide  (cytosol)
   Genes: SCO_RS15200 and (SCO_RS04775 or SCO_RS15175)

36. 8-methyl-3-oxo-decanoyl-ACPNADP+ oxidoreductase, EC 1.1.1.100
   8-methyl-3-oxo-decanoyl-ACP + proton + Nicotinamide adenine dinucleotide phosphate - reduced ⇌ 8-methyl-3-hydroxy-decanoyl-ACP + Nicotinamide adenine dinucleotide phosphate  (cytosol)
   Genes: SCO_RS15180

37. 8-methyl-3-hydroxy-decanoyl-ACP hydro-lyase, EC 4.2.1.59
   8-methyl-3-hydroxy-decanoyl-ACP → 8-methyl-trans-dec-2-enoyl-ACP + Water  (cytosol)

38. 8-methyl-trans-dec-2-enoyl-ACPNAD+ oxidoreductase (A-specific), EC 1.3.1.9
   8-methyl-trans-dec-2-enoyl-ACP + proton + Nicotinamide adenine dinucleotide - reduced → 8-methyl-decanoyl-ACP + Nicotinamide adenine dinucleotide  (cytosol)
   Genes: SCO_RS04770

39. 8-methyl-decanoyl-ACPmalonyl-[acyl-carrier-protein] C-acyltransferase (decarboxylating), EC 2.3.1.41
   8-methyl-decanoyl-ACP + proton + Malonyl-[acyl-carrier protein] → 10-methyl-3-oxo-dodecanoyl-ACP + acyl carrier protein + Carbon dioxide  (cytosol)
   Genes: SCO_RS15200 and (SCO_RS04775 or SCO_RS15175)

40. 10-methyl-3-oxo-dodecanoyl-ACPNADP+ oxidoreductase, EC 1.1.1.100
   10-methyl-3-oxo-dodecanoyl-ACP + proton + Nicotinamide adenine dinucleotide phosphate - reduced ⇌ 10-methyl-3-hydroxy-dodecanoyl-ACP + Nicotinamide adenine dinucleotide phosphate  (cytosol)
   Genes: SCO_RS15180

41. 10-methyl-3-hydroxy-dodecanoyl-ACP hydro-lyase, EC 4.2.1.59
   10-methyl-3-hydroxy-dodecanoyl-ACP → 10-methyl-trans-dodec-2-enoyl-ACP + Water  (cytosol)

42. 10-methyl-trans-dodec-2-enoyl-ACPNAD+ oxidoreductase (A-specific), EC 1.3.1.9
   10-methyl-trans-dodec-2-enoyl-ACP + proton + Nicotinamide adenine dinucleotide - reduced → 10-methyl-dodecanoyl-ACP + Nicotinamide adenine dinucleotide  (cytosol)
   Genes: SCO_RS04770

43. 10-methyl-dodecanoyl-ACPmalonyl-[acyl-carrier-protein] C-acyltransferase (decarboxylating), EC 2.3.1.41
   10-methyl-dodecanoyl-ACP + proton + Malonyl-[acyl-carrier protein] → 12-methyl-3-oxo-tetra-decanoyl-ACP + acyl carrier protein + Carbon dioxide  (cytosol)
   Genes: SCO_RS15200 and (SCO_RS15175 or SCO_RS04775)

44. 12-methyl-3-oxo-tetra-decanoyl-ACPNADP+ oxidoreductase, EC 1.1.1.100
   12-methyl-3-oxo-tetra-decanoyl-ACP + proton + Nicotinamide adenine dinucleotide phosphate - reduced ⇌ 12-methyl-3-hydroxy-tetra-decanoyl-ACP + Nicotinamide adenine dinucleotide phosphate  (cytosol)
   Genes: SCO_RS15180

45. 12-methyl-3-hydroxy-tetra-decanoyl-ACP hydro-lyase, EC 4.2.1.59
   12-methyl-3-hydroxy-tetra-decanoyl-ACP → 12-methyl-trans-tetra-dec-2-enoyl-ACP + Water  (cytosol)

46. 12-methyl-trans-tetra-dec-2-enoyl-ACPNAD+ oxidoreductase (A-specific), EC 1.3.1.9
   12-methyl-trans-tetra-dec-2-enoyl-ACP + proton + Nicotinamide adenine dinucleotide - reduced → 12-methyl-tetra-decanoyl-ACP + Nicotinamide adenine dinucleotide  (cytosol)
   Genes: SCO_RS04770

47. 12-methyl-tetra-decanoyl-ACPmalonyl-[acyl-carrier-protein] C-acyltransferase (decarboxylating), EC 2.3.1.41
   12-methyl-tetra-decanoyl-ACP + proton + Malonyl-[acyl-carrier protein] → 14-methyl-3-oxo-hexa-decanoyl-ACP + acyl carrier protein + Carbon dioxide  (cytosol)
   Genes: SCO_RS15200 and (SCO_RS04775 or SCO_RS15175)

48. 14-methyl-3-oxo-hexa-decanoyl-ACPNADP+ oxidoreductase, EC 1.1.1.100
   14-methyl-3-oxo-hexa-decanoyl-ACP + proton + Nicotinamide adenine dinucleotide phosphate - reduced ⇌ 14-methyl-3-hydroxy-hexa-decanoyl-ACP + Nicotinamide adenine dinucleotide phosphate  (cytosol)
   Genes: SCO_RS15180

49. 14-methyl-3-hydroxy-hexa-decanoyl-ACP hydro-lyase, EC 4.2.1.59
   14-methyl-3-hydroxy-hexa-decanoyl-ACP → 14-methyl-trans-hexa-dec-2-enoyl-ACP + Water  (cytosol)

50. 14-methyl-trans-hexa-dec-2-enoyl-ACPNAD+ oxidoreductase (A-specific), EC 1.3.1.9
   14-methyl-trans-hexa-dec-2-enoyl-ACP + proton + Nicotinamide adenine dinucleotide - reduced → 14-methyl-hexa-decanoyl-ACP + Nicotinamide adenine dinucleotide  (cytosol)
   Genes: SCO_RS04770

51. 10-methyl-trans-undec-2-enoyl-ACPNAD+ oxidoreductase (A-specific), EC 1.3.1.9
   10-methyl-trans-undec-2-enoyl-ACP + proton + Nicotinamide adenine dinucleotide - reduced → 10-methyl-undecanoyl-ACP + Nicotinamide adenine dinucleotide  (cytosol)
   Genes: SCO_RS04770

52. 10-methyl-undecanoyl-ACPmalonyl-[acyl-carrier-protein] C-acyltransferase (decarboxylating), EC 2.3.1.41
   10-methyl-undecanoyl-ACP + proton + Malonyl-[acyl-carrier protein] → 12-methyl-3-oxo-tridecanoyl-ACP + acyl carrier protein + Carbon dioxide  (cytosol)
   Genes: SCO_RS15200 and (SCO_RS04775 or SCO_RS15175)

53. 12-methyl-3-oxo-tridecanoyl-ACPNADP+ oxidoreductase, EC 1.1.1.100
   12-methyl-3-oxo-tridecanoyl-ACP + proton + Nicotinamide adenine dinucleotide phosphate - reduced ⇌ 12-methyl-3-hydroxy-tridecanoyl-ACP + Nicotinamide adenine dinucleotide phosphate  (cytosol)
   Genes: SCO_RS15180

54. 12-methyl-trans-tridec-2-enoyl-ACPNAD+ oxidoreductase (A-specific), EC 1.3.1.9
   12-methyl-trans-tridec-2-enoyl-ACP + proton + Nicotinamide adenine dinucleotide - reduced → 12-methyl-tridecanoyl-ACP + Nicotinamide adenine dinucleotide  (cytosol)
   Genes: SCO_RS04770

55. 12-methyl-tridecanoyl-ACPmalonyl-[acyl-carrier-protein] C-acyltransferase (decarboxylating), EC 2.3.1.41
   12-methyl-tridecanoyl-ACP + proton + Malonyl-[acyl-carrier protein] → 14-methyl-3-oxo-pentadecanoyl-ACP + acyl carrier protein + Carbon dioxide  (cytosol)
   Genes: (SCO_RS04775 or SCO_RS15175) and SCO_RS15200

56. 14-methyl-3-oxo-pentadecanoyl-ACPNADP+ oxidoreductase, EC 1.1.1.100
   14-methyl-3-oxo-pentadecanoyl-ACP + proton + Nicotinamide adenine dinucleotide phosphate - reduced ⇌ 14-methyl-3-hydroxy-pentadecanoyl-ACP + Nicotinamide adenine dinucleotide phosphate  (cytosol)
   Genes: SCO_RS15180

57. 14-methyl-trans-pentadec-2-enoyl-ACPNAD+ oxidoreductase (A-specific), EC 1.3.1.9
   14-methyl-trans-pentadec-2-enoyl-ACP + proton + Nicotinamide adenine dinucleotide - reduced → 14-methyl-pentadecanoyl-ACP + Nicotinamide adenine dinucleotide  (cytosol)
   Genes: SCO_RS04770

58. 4-methyl-trans-pent-2-enoyl-ACPNAD+ oxidoreductase (A-specific), EC 1.3.1.9
   4-methyl-trans-pent-2-enoyl-ACP + proton + Nicotinamide adenine dinucleotide - reduced → 4-methyl-pentanoyl-ACP + Nicotinamide adenine dinucleotide  (cytosol)
   Genes: SCO_RS04770

59. 4-methyl-pentanoyl-ACPmalonyl-[acyl-carrier-protein] C-acyltransferase (decarboxylating), EC 2.3.1.41
   4-methyl-pentanoyl-ACP + proton + Malonyl-[acyl-carrier protein] → 6-methyl-3-oxo-heptanoyl-ACP + acyl carrier protein + Carbon dioxide  (cytosol)
   Genes: SCO_RS15200 and (SCO_RS15175 or SCO_RS04775)

60. 6-methyl-3-oxo-heptanoyl-ACPNADP+ oxidoreductase, EC 1.1.1.100
   6-methyl-3-oxo-heptanoyl-ACP + proton + Nicotinamide adenine dinucleotide phosphate - reduced ⇌ 6-methyl-3-hydroxy-heptanoyl-ACP + Nicotinamide adenine dinucleotide phosphate  (cytosol)
   Genes: SCO_RS15180

61. 6-methyl-trans-hept-2-enoyl-ACPNAD+ oxidoreductase (A-specific), EC 1.3.1.9
   6-methyl-trans-hept-2-enoyl-ACP + proton + Nicotinamide adenine dinucleotide - reduced → 6-methyl-heptanoyl-ACP + Nicotinamide adenine dinucleotide  (cytosol)
   Genes: SCO_RS04770

62. 6-methyl-heptanoyl-ACPmalonyl-[acyl-carrier-protein] C-acyltransferase (decarboxylating), EC 2.3.1.41
   6-methyl-heptanoyl-ACP + proton + Malonyl-[acyl-carrier protein] → 8-methyl-3-oxo-nonanoyl-ACP + acyl carrier protein + Carbon dioxide  (cytosol)
   Genes: SCO_RS15200 and (SCO_RS04775 or SCO_RS15175)

63. 8-methyl-3-oxo-nonanoyl-ACPNADP+ oxidoreductase, EC 1.1.1.100
   8-methyl-3-oxo-nonanoyl-ACP + proton + Nicotinamide adenine dinucleotide phosphate - reduced ⇌ 8-methyl-3-hydroxy-nonanoyl-ACP + Nicotinamide adenine dinucleotide phosphate  (cytosol)
   Genes: SCO_RS15180

64. 8-methyl-trans-non-2-enoyl-ACPNAD+ oxidoreductase (A-specific), EC 1.3.1.9
   8-methyl-trans-non-2-enoyl-ACP + proton + Nicotinamide adenine dinucleotide - reduced → 8-methyl-nonanoyl-ACP + Nicotinamide adenine dinucleotide  (cytosol)
   Genes: SCO_RS04770

65. 8-methyl-nonanoyl-ACPmalonyl-[acyl-carrier-protein] C-acyltransferase (decarboxylating), EC 2.3.1.41
   8-methyl-nonanoyl-ACP + proton + Malonyl-[acyl-carrier protein] → 10-methyl-3-oxo-undecanoyl-ACP + acyl carrier protein + Carbon dioxide  (cytosol)
   Genes: SCO_RS15200 and (SCO_RS15175 or SCO_RS04775)

66. 10-methyl-3-oxo-undecanoyl-ACPNADP+ oxidoreductase, EC 1.1.1.100
   10-methyl-3-oxo-undecanoyl-ACP + proton + Nicotinamide adenine dinucleotide phosphate - reduced ⇌ 10-methyl-3-hydroxy-undecanoyl-ACP + Nicotinamide adenine dinucleotide phosphate  (cytosol)
   Genes: SCO_RS15180

67. Fatty-Acid- Coenzyme A Ligase (Tetradecanoate), EC 6.2.1.3
   ATP + Coenzyme A + tetradecanoate (n-C14:0) → AMP + Diphosphate + Tetradecanoyl-CoA (n-C14:0CoA)  (cytosol)
   Genes: SCO_RS05255

68. C160 Fatty Acid Activation, EC 6.2.1.3
   ATP + Coenzyme A + Hexadecanoate (n-C16:0) → AMP + Palmitoyl-CoA (n-C16:0CoA) + Diphosphate  (cytosol)
   Genes: SCO_RS05255

69. Fatty-Acid- Coenzyme A Ligase (Hexadecenoate)
   ATP + Coenzyme A + Hexadecenoate (n-C16:1) ⇌ AMP + Hexadecenoyl-CoA (n-C16:1CoA) + Diphosphate  (cytosol)
   Genes: SCO_RS05255

70. C180 Fatty Acid Activation, EC 6.2.1.3
   ATP + Coenzyme A + octadecanoate (n-C18:0) → AMP + Diphosphate + Stearoyl-CoA (n-C18:0CoA)  (cytosol)
   Genes: SCO_RS05255

71. C181 Fatty Acid Activation, EC 6.2.1.3
   ATP + Coenzyme A + octadecenoate (n-C18:1) → AMP + Octadecenoyl-CoA (n-C18:1CoA) + Diphosphate  (cytosol)
   Genes: SCO_RS05255

72. fatty-acid--CoA ligase (ANTEISO15), EC 6.2.1.3
   ATP + Coenzyme A + Fatty acid (Anteiso-C15:0) ⇌ fa4coa,Anteiso-C15:0 CoA Anteisopentadecanoyl-CoA + AMP + Diphosphate  (cytosol)
   Genes: SCO_RS05255

73. fatty-acid--CoA ligase (ANTEISO17), EC 6.2.1.3
   ATP + Coenzyme A + Fatty acid (Anteiso-C17:0) ⇌ fa12coa,Anteiso-C17:0 CoA Anteisoheptadecanoyl-CoA + AMP + Diphosphate  (cytosol)
   Genes: SCO_RS05255

74. fatty-acid--CoA ligase (ISO14), EC 6.2.1.3
   ATP + Coenzyme A + Fatty acid (Iso-C14:0) ⇌ AMP + fa1coa,Iso-C14:0 CoA Isotetradecanoyl-CoA + Diphosphate  (cytosol)
   Genes: SCO_RS05255

75. fatty-acid--CoA ligase (ISO15), EC 6.2.1.3
   ATP + Coenzyme A + Fatty acid (Iso-C15:0) ⇌ AMP + fa3coa,Iso-C15:0 CoA Isopentadecanoyl-CoA + Diphosphate  (cytosol)
   Genes: SCO_RS05255

76. fatty-acid--CoA ligase (ISO16), EC 6.2.1.3
   ATP + Coenzyme A + Fatty acid (iso-C16:0) ⇌ AMP + fa6coa,Iso-C16:0 CoA Isohexadecanoyl-CoA + Diphosphate  (cytosol)
   Genes: SCO_RS05255

77. fatty-acid--CoA ligase (ISO17), EC 6.2.1.3
   ATP + Coenzyme A + Fatty acid (Iso-C17:0) ⇌ AMP + fa11coa, Iso-C17:0 CoA Isoheptadecanoyl-CoA + Diphosphate  (cytosol)
   Genes: SCO_RS05255

78. beta-ketoacyl-ACP synthase, EC 2.3.1.41
   Acetyl-ACP + proton + Malonyl-[acyl-carrier protein] → acyl carrier protein + Acetoacetyl-ACP + Carbon dioxide  (cytosol)
   Genes: (SCO_RS04775 or SCO_RS15175) and SCO_RS15200

79. 3-oxoacyl-[acyl-carrier-protein] reductase (n-C4:0), EC 1.1.1.100
   Acetoacetyl-ACP + proton + Nicotinamide adenine dinucleotide phosphate - reduced ⇌ (3R)-3-Hydroxyacyl-[acyl-carrier protein] + Nicotinamide adenine dinucleotide phosphate  (cytosol)
   Genes: SCO_RS15180

80. 3-hydroxyacyl-[acyl-carrier-protein] dehydratase (n-C4:0), EC 4.2.1.59
   (3R)-3-Hydroxyacyl-[acyl-carrier protein] → But-2-enoyl-[acyl-carrier protein] + Water  (cytosol)

81. enoyl-[acyl-carrier-protein] reductase (NADH) (n-C4:0), EC 1.3.1.9
   But-2-enoyl-[acyl-carrier protein] + proton + Nicotinamide adenine dinucleotide - reduced → Butyryl-ACP (n-C4:0ACP) + Nicotinamide adenine dinucleotide  (cytosol)
   Genes: SCO_RS04770

82. 3-oxoacyl-[acyl-carrier-protein] synthase (n-C6:0), EC 2.3.1.41
   Butyryl-ACP (n-C4:0ACP) + proton + Malonyl-[acyl-carrier protein] → 3-Oxohexanoyl-[acyl-carrier protein] + acyl carrier protein + Carbon dioxide  (cytosol)
   Genes: (SCO_RS04775 or SCO_RS15175) and SCO_RS15200

83. 3-oxoacyl-[acyl-carrier-protein] reductase (n-C6:0), EC 1.1.1.100
   3-Oxohexanoyl-[acyl-carrier protein] + proton + Nicotinamide adenine dinucleotide phosphate - reduced ⇌ (R)-3-Hydroxyhexanoyl-[acyl-carrier protein] + Nicotinamide adenine dinucleotide phosphate  (cytosol)
   Genes: SCO_RS15180

84. 3-hydroxyacyl-[acyl-carrier-protein] dehydratase (n-C6:0), EC 4.2.1.59
   (R)-3-Hydroxyhexanoyl-[acyl-carrier protein] → Water + trans-Hex-2-enoyl-[acyl-carrier protein]  (cytosol)

85. enoyl-[acyl-carrier-protein] reductase (NADH) (n-C6:0), EC 1.3.1.9
   proton + Nicotinamide adenine dinucleotide - reduced + trans-Hex-2-enoyl-[acyl-carrier protein] → Hexanoyl-ACP (n-C6:0ACP) + Nicotinamide adenine dinucleotide  (cytosol)
   Genes: SCO_RS04770

86. 3-oxoacyl-[acyl-carrier-protein] synthase (n-C8:0), EC 2.3.1.41
   proton + Hexanoyl-ACP (n-C6:0ACP) + Malonyl-[acyl-carrier protein] → 3-Oxooctanoyl-[acyl-carrier protein] + acyl carrier protein + Carbon dioxide  (cytosol)
   Genes: (SCO_RS04775 or SCO_RS15175) and SCO_RS15200

87. 3-oxoacyl-[acyl-carrier-protein] reductase (n-C8:0), EC 1.1.1.100
   3-Oxooctanoyl-[acyl-carrier protein] + proton + Nicotinamide adenine dinucleotide phosphate - reduced ⇌ (R)-3-Hydroxyoctanoyl-[acyl-carrier protein] + Nicotinamide adenine dinucleotide phosphate  (cytosol)
   Genes: SCO_RS15180

88. 3-hydroxyacyl-[acyl-carrier-protein] dehydratase (n-C8:0), EC 4.2.1.59
   (R)-3-Hydroxyoctanoyl-[acyl-carrier protein] → Water + trans-Oct-2-enoyl-[acyl-carrier protein]  (cytosol)

89. enoyl-[acyl-carrier-protein] reductase (NADH) (n-C8:0), EC 1.3.1.9
   proton + Nicotinamide adenine dinucleotide - reduced + trans-Oct-2-enoyl-[acyl-carrier protein] → Nicotinamide adenine dinucleotide + Octanoyl-ACP (n-C8:0ACP)  (cytosol)
   Genes: SCO_RS04770

90. 3-oxoacyl-[acyl-carrier-protein] synthase (n-C10:0), EC 2.3.1.41
   proton + Malonyl-[acyl-carrier protein] + Octanoyl-ACP (n-C8:0ACP) → 3-Oxodecanoyl-[acyl-carrier protein] + acyl carrier protein + Carbon dioxide  (cytosol)
   Genes: SCO_RS15200 and (SCO_RS04775 or SCO_RS15175)

91. 3-oxoacyl-[acyl-carrier-protein] reductase (n-C10:0), EC 1.1.1.100
   3-Oxodecanoyl-[acyl-carrier protein] + proton + Nicotinamide adenine dinucleotide phosphate - reduced ⇌ (R)-3-Hydroxydecanoyl-[acyl-carrier protein] + Nicotinamide adenine dinucleotide phosphate  (cytosol)
   Genes: SCO_RS15180

92. 3-hydroxyacyl-[acyl-carrier-protein] dehydratase (n-C10:0), EC 4.2.1.59
   (R)-3-Hydroxydecanoyl-[acyl-carrier protein] → Water + trans-Dec-2-enoyl-[acyl-carrier protein]  (cytosol)

93. enoyl-[acyl-carrier-protein] reductase (NADH) (n-C10:0), EC 1.3.1.9
   proton + Nicotinamide adenine dinucleotide - reduced + trans-Dec-2-enoyl-[acyl-carrier protein] → Decanoyl-ACP (n-C10:0ACP) + Nicotinamide adenine dinucleotide  (cytosol)
   Genes: SCO_RS04770

94. 3-oxoacyl-[acyl-carrier-protein] synthase (n-C12:0), EC 2.3.1.41
   Decanoyl-ACP (n-C10:0ACP) + proton + Malonyl-[acyl-carrier protein] → 3-Oxododecanoyl-[acyl-carrier protein] + acyl carrier protein + Carbon dioxide  (cytosol)
   Genes: (SCO_RS04775 or SCO_RS15175) and SCO_RS15200

95. 3-oxoacyl-[acyl-carrier-protein] reductase (n-C12:0), EC 1.1.1.100
   3-Oxododecanoyl-[acyl-carrier protein] + proton + Nicotinamide adenine dinucleotide phosphate - reduced ⇌ (R)-3-Hydroxydodecanoyl-[acyl-carrier protein] + Nicotinamide adenine dinucleotide phosphate  (cytosol)
   Genes: SCO_RS15180

96. 3-hydroxyacyl-[acyl-carrier-protein] dehydratase (n-C12:0), EC 4.2.1.59
   (R)-3-Hydroxydodecanoyl-[acyl-carrier protein] → Water + trans-Dodec-2-enoyl-[acyl-carrier protein]  (cytosol)

97. enoyl-[acyl-carrier-protein] reductase (NADH) (n-C12:0), EC 1.3.1.9
   proton + Nicotinamide adenine dinucleotide - reduced + trans-Dodec-2-enoyl-[acyl-carrier protein] → Dodecanoyl-ACP (n-C12:0ACP) + Nicotinamide adenine dinucleotide  (cytosol)
   Genes: SCO_RS04770

98. 3-oxoacyl-[acyl-carrier-protein] synthase (n-C14:0), EC 2.3.1.41
   Dodecanoyl-ACP (n-C12:0ACP) + proton + Malonyl-[acyl-carrier protein] → 3-Oxotetradecanoyl-[acyl-carrier protein] + acyl carrier protein + Carbon dioxide  (cytosol)
   Genes: SCO_RS15200 and (SCO_RS04775 or SCO_RS15175)

99. 3-oxoacyl-[acyl-carrier-protein] reductase (n-C14:0), EC 1.1.1.100
   3-Oxotetradecanoyl-[acyl-carrier protein] + proton + Nicotinamide adenine dinucleotide phosphate - reduced ⇌ (R)-3-Hydroxytetradecanoyl-[acyl-carrier protein] + Nicotinamide adenine dinucleotide phosphate  (cytosol)
   Genes: SCO_RS15180

100. 3-hydroxyacyl-[acyl-carrier-protein] dehydratase (n-C14:0), EC 4.2.1.59
   (R)-3-Hydroxytetradecanoyl-[acyl-carrier protein] → Water + trans-Tetradec-2-enoyl-[acyl-carrier protein]  (cytosol)

101. enoyl-[acyl-carrier-protein] reductase (NADH) (n-C14:0), EC 1.3.1.9
   proton + Nicotinamide adenine dinucleotide - reduced + trans-Tetradec-2-enoyl-[acyl-carrier protein] → Myristoyl-ACP (n-C14:0ACP) + Nicotinamide adenine dinucleotide  (cytosol)
   Genes: SCO_RS04770

102. 3-oxoacyl-[acyl-carrier-protein] synthase (n-C16:0), EC 2.3.1.41
   proton + Malonyl-[acyl-carrier protein] + Myristoyl-ACP (n-C14:0ACP) → 3-Oxohexadecanoyl-[acyl-carrier protein] + acyl carrier protein + Carbon dioxide  (cytosol)
   Genes: (SCO_RS04775 or SCO_RS15175) and SCO_RS15200

103. 3-oxoacyl-[acyl-carrier-protein] reductase (n-C16:0), EC 1.1.1.100
   3-Oxohexadecanoyl-[acyl-carrier protein] + proton + Nicotinamide adenine dinucleotide phosphate - reduced ⇌ R-3-hydroxypalmitoyl-[acyl-carrier protein] + Nicotinamide adenine dinucleotide phosphate  (cytosol)
   Genes: SCO_RS15180

104. 3-hydroxyacyl-[acyl-carrier-protein] dehydratase (n-C16:0), EC 4.2.1.59
   R-3-hydroxypalmitoyl-[acyl-carrier protein] → Water + trans-Hexadec-2-enoyl-[acyl-carrier protein]  (cytosol)

105. enoyl-[acyl-carrier-protein] reductase (NADH) (n-C16:0), EC 1.3.1.9
   proton + Nicotinamide adenine dinucleotide - reduced + trans-Hexadec-2-enoyl-[acyl-carrier protein] → Nicotinamide adenine dinucleotide + Palmitoyl-ACP (n-C16:0ACP)  (cytosol)
   Genes: SCO_RS04770

106. 3-oxoacyl-[acyl-carrier-protein] synthase (n-C18:0), EC 2.3.1.41
   proton + Malonyl-[acyl-carrier protein] + Palmitoyl-ACP (n-C16:0ACP) → 3-Oxooctadecanoyl-[acyl-carrier protein] + acyl carrier protein + Carbon dioxide  (cytosol)
   Genes: SCO_RS15200 and (SCO_RS15175 or SCO_RS04775)

107. 3-oxoacyl-[acyl-carrier-protein] reductase (n-C18:0), EC 1.1.1.100
   3-Oxooctadecanoyl-[acyl-carrier protein] + proton + Nicotinamide adenine dinucleotide phosphate - reduced ⇌ (R)-3-Hydroxyoctadecanoyl-[acyl-carrier protein] + Nicotinamide adenine dinucleotide phosphate  (cytosol)
   Genes: SCO_RS15180

108. 3-hydroxyacyl-[acyl-carrier-protein] dehydratase (n-C18:0), EC 4.2.1.59
   (R)-3-Hydroxyoctadecanoyl-[acyl-carrier protein] → Water + trans-octadec-2-enoyl-[acyl-carrier protein]  (cytosol)

109. enoyl-[acyl-carrier-protein] reductase (NADH) (n-C18:0), EC 1.3.1.9
   proton + Nicotinamide adenine dinucleotide - reduced + trans-octadec-2-enoyl-[acyl-carrier protein] → Nicotinamide adenine dinucleotide + Octadecanoyl-ACP (n-C18:0ACP)  (cytosol)
   Genes: SCO_RS04770

Subsystem: Fatty acid synthesis